E_coli_KTE31_388739.3_gf_def (MGXlab/DNNGIOR): Pantothenate and CoA biosynthesis
Organism: an organism or community that the file does not name
12 reactions.
The model file names no subsystems; reactions are grouped by the subsystem or pathway that their identifiers have in BiGG, VMH, KEGG or MetaCyc, so a group may be only a fragment of its pathway.

1. ATP:pantothenate 4'-phosphotransferase, EC 2.7.1.33
   PAN + ATP → 4-phosphopantothenate + ADP + H+  (cytosol)

2. phosphopantothenate-cysteine ligase, EC 6.3.2.5
   CTP + 4-phosphopantothenate + L-Cysteine → (R)-4'-Phosphopantothenoyl-L-cysteine + PPi + CMP + 2 H+  (cytosol)

3. N-[(R)-4'-Phosphopantothenoyl]-L-cysteine carboxy-lyase, EC 4.1.1.36
   (R)-4'-Phosphopantothenoyl-L-cysteine + H+ → Phosphopantetheine + CO2  (cytosol)

4. ATP:pantetheine-4'-phosphate adenylyltransferase, EC 2.7.7.3
   Phosphopantetheine + ATP → PPi + Dephospho-CoA  (cytosol)

5. ATP:dephospho-CoA 3'-phosphotransferase, EC 2.7.1.24
   Dephospho-CoA + ATP → ADP + CoA + H+  (cytosol)

6. (R)-4'-Phosphopantothenate:L-cysteine ligase, EC 6.3.2.5, 6.3.2.51
   ATP + L-Cysteine + 4-phosphopantothenate → PPi + AMP + 2 H+ + (R)-4'-Phosphopantothenoyl-L-cysteine  (cytosol)

7. CoA:apo-[acyl-carrier-protein] pantetheinephosphotransferase, EC 2.7.8.-, 2.7.8.7
   apo-ACP + CoA ⇌ Adenosine 3-5-bisphosphate + ACP  (cytosol)

8. 2,3-Dihydroxy-3-methylbutanoate:NADP+ oxidoreductase (isomerizing), EC 1.1.1.86
   ALCTT + NADPH + H+ ⇌ 2,3-Dihydroxy-isovalerate + NADP  (cytosol)

9. 2,3-Dihydroxy-3-methylbutanoate hydro-lyase, EC 4.2.1.9
   2,3-Dihydroxy-isovalerate → 3-Methyl-2-oxobutanoate + H2O  (cytosol)

10. 5,10-Methylenetetrahydrofolate:3-methyl-2-oxobutanoate, EC 2.1.2.11
   H2O + 3-Methyl-2-oxobutanoate + 5-10-Methylenetetrahydrofolate ⇌ 2-Dehydropantoate + Tetrahydrofolate  (cytosol)

11. ATP:pantothenate 4'-phosphotransferase, EC 2.7.1.33
   N-Pantothenoylcysteine + ATP → ADP + H+ + (R)-4'-Phosphopantothenoyl-L-cysteine  (cytosol)

12. ATP:pantothenate 4'-phosphotransferase, EC 2.7.1.33, 2.7.1.34
   Pantetheine + ATP → ADP + H+ + Phosphopantetheine  (cytosol)